Cardiolipin Biosynthesis CL(i-12:0/a-21:0/a-13:0/i-19:0)[rac] (SMP0548605)

Organism: Bos taurus
Category: Metabolite Pathway / Metabolic
Propagated by homology from SMP0369765

Summary:
Cardiolipin (CL) is an important component of the inner mitochondrial membrane where it constitutes about 20% of the total lipid composition. It is essential for the optimal function of numerous enzymes that are involved in mitochondrial energy metabolism (Wikipedia). Cardiolipin biosynthesis occurs mainly in the mitochondria, but there also exists an alternative synthesis route for CDP-diacylglycerol that takes place in the endoplasmic reticulum. This second route may supplement this pathway. All membrane-localized enzymes are coloured dark green in the image. First, dihydroxyacetone phosphate (or glycerone phosphate) from glycolysis is used by the cytosolic enzyme glycerol-3-phosphate dehydrogenase [NAD(+)] to synthesize sn-glycerol 3-phosphate. Second, the mitochondrial outer membrane enzyme glycerol-3-phosphate acyltransferase esterifies an acyl-group to the sn-1 position of sn-glycerol 3-phosphate to form 1-acyl-sn-glycerol 3-phosphate (lysophosphatidic acid or LPA). Third, the enzyme 1-acyl-sn-glycerol-3-phosphate acyltransferase converts LPA into phosphatidic acid (PA or 1,2-diacyl-sn-glycerol 3-phosphate) by esterifying an acyl-group to the sn-2 position of the glycerol backbone. PA is then transferred to the inner mitochondrial membrane to continue cardiolipin synthesis. Fourth, magnesium-dependent phosphatidate cytidylyltransferase catalyzes the conversion of PA into CDP-diacylglycerol. Fifth, CDP-diacylglycerol--glycerol-3-phosphate 3-phosphatidyltransferase synthesizes phosphatidylglycerophosphate (PGP). Sixth, phosphatidylglycerophosphatase and protein-tyrosine phosphatase dephosphorylates PGP to form phosphatidylglycerol (PG). Last, cardiolipin synthase catalyzes the synthesis of cardiolipin by transferring a phosphatidyl group from a second CDP-diacylglycerol to PG. It requires a divalent metal cation cofactor.

Reactions among these elements:
1. Dihydroxyacetone phosphate + NADH => Glycerol 3-phosphate + NAD; catalysed by Glycerol-3-phosphate dehydrogenase [NAD(+)], cytoplasmic (GPD1)
2. Isododecanoyl-CoA + Glycerol 3-phosphate => Coenzyme A + LysoPA(i-12:0/0:0); catalysed by Glycerol-3-phosphate acyltransferase
3. LysoPA(i-12:0/0:0) + Anteisoheneicosanoyl-CoA => PA(i-12:0/a-21:0) + Coenzyme A; catalysed by 1-Acyl-sn-glycerol-3-phosphate acyltransferase epsilon
4. Cytidine triphosphate + PA(i-12:0/a-21:0) => Pyrophosphate + CDP-DG(i-12:0/a-21:0); catalysed by Phosphatidate cytidylyltransferase 2
5. CDP-DG(i-12:0/a-21:0) + Glycerol 3-phosphate => PGP(i-12:0/a-21:0) + Cytidine monophosphate; catalysed by CDP-diacylglycerol--glycerol-3-phosphate 3-phosphatidyltransferase, mitochondrial

Proteins:
Glycerol-3-phosphate dehydrogenase [NAD(+)], cytoplasmic (GPD1, Q5EA88); Glycerol-3-phosphate dehydrogenase [NAD(+)], cytoplasmic (GPD1, Q2HJE6); Phosphatidate cytidylyltransferase 2 (CDS2, A0JNC1); CDP-diacylglycerol--glycerol-3-phosphate 3-phosphatidyltransferase, mitochondrial (PGS1, Q2KJ28); Glycerol-3-phosphate acyltransferase; 1-Acyl-sn-glycerol-3-phosphate acyltransferase epsilon; Phosphatidylglycerophosphatase and protein-tyrosine phosphatase 1; Cardiolipin synthase

Genes in the diagram:
GPAM, AGPAT4, PTPMT1, CRLS1

Metabolites:
Anteisoheneicosanoyl-CoA; CDP-DG(a-13:0/i-19:0); CDP-DG(i-12:0/a-21:0); Coenzyme A; Cytidine monophosphate; Cytidine triphosphate; Dihydroxyacetone phosphate; Glycerol 3-phosphate; Hydrogen Ion; Isododecanoyl-CoA; LysoPA(i-12:0/0:0); NAD; NADH; PA(i-12:0/a-21:0); PG(16:0/16:0); PGP(i-12:0/a-21:0); Phosphate; Pyrophosphate; Water

References:
PMID 16305752, PMID 16276094, PMID 19393038